Organism: Mus musculus
Category: Metabolic

## Summary
A triglyceride (TG, triacylglycerol, TAG, or triacylglyceride) is an ester derived from glycerol and three fatty acids. Triglycerides are the main constituents of body fat in humans and other animals, as well as vegetable fat. They are also present in the blood to enable the bidirectional transference of adipose fat and blood glucose from the liver, and are a major component of human skin oils (Wikipedia). De novo biosynthesis of triglycerides is also known as the phosphatidic acid pathway, and it is mainly associated with the liver and adipose tissue. All membrane-localized enzymes are coloured dark green in the image. First, dihydroxyacetone phosphate (or glycerone phosphate) from glycolysis is used by the cytosolic enzyme glycerol-3-phosphate dehydrogenase [NAD(+)] to synthesize sn-glycerol 3-phosphate. Second, the mitochondrial outer membrane enzyme glycerol-3-phosphate acyltransferase esterifies an acyl-group to the sn-1 position of sn-glycerol 3-phosphate to form 1-acyl-sn-glycerol 3-phosphate (lysophosphatidic acid or LPA). The next three steps are localized to the endoplasmic reticulum membrane. The enzyme 1-acyl-sn-glycerol-3-phosphate acyltransferase converts LPA into phosphatidic acid (1,2-diacyl-sn-glycerol 3-phosphate) by esterifying an acyl-group to the sn-2 position of the glycerol backbone. Next, magnesium-dependent phosphatidate phosphatase catalyzes the conversion of phosphatidic acid into diacylglycerol. Last, the enzyme diacylglycerol O-acyltransferase synthesizes triacylglycerol from diacylglycerol and a fatty acyl-CoA.

## Proteins
Diacylglycerol O-acyltransferase 1 (Dgat1, Q9Z2A7); Glycerol-3-phosphate acyltransferase 1, mitochondrial (Gpam, Q61586); Phosphatidate phosphatase LPIN1 (Lpin1, Q91ZP3); 1-acyl-sn-glycerol-3-phosphate acyltransferase beta (Agpat2, Q8K3K7); Glycerol-3-phosphate dehydrogenase [NAD(+)], cytoplasmic (Gpd1, P13707)

## Metabolites
Anteisoheptadecanoyl-CoA; Coenzyme A; DG(22:0/a-17:0/0:0); Dihydroxyacetone phosphate; Docosanoyl-CoA; Glycerol 3-phosphate; Hydrogen Ion; Isononadecanoyl-CoA; LPA(22:0/0:0); NAD; NADH; PA(22:0/a-17:0); Phosphate; TG(22:0/a-17:0/i-19:0); Water

## Reactions
1. NADH + Dihydroxyacetone phosphate + Hydrogen Ion => NAD + Glycerol 3-phosphate; catalyst: Glycerol-3-phosphate dehydrogenase [NAD(+)], cytoplasmic (Gpd1)
2. Docosanoyl-CoA + Glycerol 3-phosphate => Coenzyme A + LPA(22:0/0:0); catalyst: Glycerol-3-phosphate acyltransferase 1, mitochondrial (Gpam)
3. Transport: LPA(22:0/0:0) [Mitochondrial Outer Membrane] => LPA(22:0/0:0) [Endoplasmic Reticulum Membrane]
4. Anteisoheptadecanoyl-CoA + LPA(22:0/0:0) => Coenzyme A + PA(22:0/a-17:0); catalyst: 1-acyl-sn-glycerol-3-phosphate acyltransferase beta (Agpat2)
5. Water + PA(22:0/a-17:0) => DG(22:0/a-17:0/0:0) + Phosphate; catalyst: Phosphatidate phosphatase LPIN1 (Lpin1)
6. Isononadecanoyl-CoA + DG(22:0/a-17:0/0:0) => Coenzyme A + TG(22:0/a-17:0/i-19:0); catalyst: Diacylglycerol O-acyltransferase 1 (Dgat1)

## Linked pathways
Glycolysis via Dihydroxyacetone phosphate

Pathway: De Novo Triacylglycerol Biosynthesis TG(22:0/a-17:0/i-19:0) (SMP0102644, PW103684)